Polycyclic aromatic hydrocarbon degradation in Streptococcus uberis (strain ATCC BAA-854 / 0140J)
Subsystem of Path2Models BMID000000141797, a genome-scale metabolic model of Streptococcus uberis (strain ATCC BAA-854 / 0140J). It holds 1 reaction.
The model assigns no subsystems; reactions are grouped by the KEGG pathway of their KEGG reaction, so a group may be only a fragment of its pathway. Arrows are two-way because the pipeline did not curate directions.

1. Protocatechuate:oxygen 3,4-oxidoreductase (decyclizing) (MNXR4119_i), EC 1.13.11.3
   2 H(+) + 3-carboxy-cis,cis-muconate(3-) <-> 3,4-dihydroxybenzoate + dioxygen  (intracellular)